Peptidoglycan biosynthesis in Neisseria gonorrhoeae NG-k51.05
Subsystem of 1247414.3 (emmamglass/PATHGENN), a genome-scale metabolic model of Neisseria gonorrhoeae NG-k51.05. It holds 6 reactions and 10 genes.
The model file names no subsystems; reactions are grouped by the subsystem or pathway that their identifiers have in BiGG, VMH, KEGG or MetaCyc, so a group may be only a fragment of its pathway.
Gene identifiers with a prefix, such as ngk:NGK_1837, appear to be sequence matches in KEGG and can belong to other species.

1. Undecaprenyl-diphosphate phosphohydrolase, EC 3.6.1.27
   Bactoprenyl diphosphate + H2O → Undecaprenylphosphate + Phosphate + 2 H+  (cytosol)
   Genes: ngk:NGK_1837 or ngo:NGO1547 or tmai:FVE67_06405

2. Udpmurac(Oyl-L-Ala-D-Gamma-Glu-L-Lys-D-Ala-D-Ala):Undecaprenyl-Phosphate Phospho-N-Acetylmuramoyl-Pentapeptide-Transferase, EC 2.7.8.13
   UDPMurAc(oyl-L-Ala-D-gamma-Glu-L-Lys-D-Ala-D-Ala) + Undecaprenylphosphate ⇌ MurAc(oyl-L-Ala-D-gamma-Glu-L-Lys-D-Ala-D-Ala)-diphospho- undecaprenol + UMP  (cytosol)
   Genes: ngo:NGO1537

3. Udp-N-Acetylmuramoyl-L-Alanyl-Gamma-D-Glutamyl-Meso-2,6-Diaminopimeloyl-D-Alanyl-D-Alanine:Undecaprenyl-Phosphate Phospho-N-Acetylmuramoyl-Pentapeptide-Transferase, EC 2.7.8.13
   Undecaprenylphosphate + UDP-N-acetylmuramoyl-L-alanyl-D-glutamyl-6-carboxy-L-lysyl-D-alanyl- D-alanine ⇌ UMP + Undecaprenyl-diphospho-N-acetylmuramoyl-L-alanyl-D-glutamyl-meso-2-6-diaminopimeloyl-D-alanyl-D-alanine  (cytosol)
   Genes: ngo:NGO1537

4. Udp-N-Acetyl-D-Glucosamine:Undecaprenyl-Diphospho-N-Acetylmuramoyl-L-Alanyl-Gamma-D-Glutamyl-Meso-2,6-Diaminopimeloyl-D-Alanyl-D-Alanine 4-Beta-N-Acetylglucosaminlytransferase, EC 2.4.1.227
   Undecaprenyl-diphospho-N-acetylmuramoyl-L-alanyl-D-glutamyl-meso-2-6-diaminopimeloyl-D-alanyl-D-alanine + UDP-N-acetylglucosamine ⇌ Undecaprenyl-diphospho-N-acetylmuramoyl--N-acetylglucosamine-L-ala-D-glu-meso-2-6-diaminopimeloyl-D-ala-D-ala + UDP  (cytosol)
   Genes: lxy:O159_16300 or ngo:NGO1533

5. Udp-N-Acetyl-D-Glucosamine:N-Acetyl-Alpha-D-Muramyl(Oyl-L-Ala-Gamma-D-Glu-L-Lys-D-Ala-D-Ala)-Diphosphoundecaprenol 4-Beta-N-Acetylglucosaminlytransferase, EC 2.4.1.227
   MurAc(oyl-L-Ala-D-gamma-Glu-L-Lys-D-Ala-D-Ala)-diphospho- undecaprenol + UDP-N-acetylglucosamine ⇌ Undecaprenyl-diphospho-N-acetylmuramoyl-(N-acetylglucosamine)-L-alanyl-gamma-D-glutamyl-L-lysyl-D-alanyl-D-alanine + UDP  (cytosol)
   Genes: lxy:O159_16300 or ngo:NGO1533

6. Udp-N-Acetylmuramoyl-L-Alanyl-D-Glutamyl-L-Lysine:Alanyl-D-Alanine Ligase (Adp-Forming), EC 6.3.2.10
   UDP-N-acetylmuramoyl-L-alanyl-D-glutamyl-L-lysine + ATP + Ala-Ala ⇌ UDP-N-acetylmuramoyl-L-alanyl-D-glutamyl-L-lysyl-D-alanyl-D-alanine + ADP + Phosphate + H+  (cytosol)
   Genes: net:Neut_0908 or ngo:NGO1539 or halk:CUU95_12670 or hmo:HM1_1592

Genes: ngk:NGK_1837, ngo:NGO1547, tmai:FVE67_06405, net:Neut_0908, ngo:NGO1539, halk:CUU95_12670, hmo:HM1_1592, lxy:O159_16300, ngo:NGO1533, ngo:NGO1537